One subsystem of iECABU_c1320 (pascalaldo/bigg_models_data), a genome-scale metabolic model of an organism or community that the file does not name: 9 reactions and 10 genes.
The model file names no subsystems; reactions are grouped by the subsystem or pathway that their identifiers have in BiGG, VMH, KEGG or MetaCyc, so a group may be only a fragment of its pathway.

1. Glycolaldehyde dehydrogenase, EC 1.2.1.21
   Glycolaldehyde + H2O + Nicotinamide adenine dinucleotide -> Glycolate + 2 H+ + Nicotinamide adenine dinucleotide - reduced  (cytosol)
   Genes: ECABU_c16500

2. Aminomethyltransferase, EC 2.1.2.10
   5-Formyltetrahydrofolate + H+ -> H2O + 5,10-Methenyltetrahydrofolate  (cytosol)
   Genes: ECABU_c31940

3. methenyltetrahydrofolate cyclohydrolase, EC 1.5.1.15, 3.5.4.9
   H2O + 5,10-Methenyltetrahydrofolate <-> 10-Formyltetrahydrofolate + H+  (cytosol)
   Genes: ECABU_c06100

4. formyltetrahydrofolate deformylase, EC 3.5.1.10
   10-Formyltetrahydrofolate + H2O -> Formate + H+ + 5,6,7,8-Tetrahydrofolate  (cytosol)
   Genes: ECABU_c15130

5. formate-tetrahydrofolate ligase, EC 6.3.4.3
   ATP + Formate + 5,6,7,8-Tetrahydrofolate -> 10-Formyltetrahydrofolate + ADP + Phosphate  (cytosol)

6. Glycine Cleavage System, EC 1.4.4.2, 1.8.1.4, 2.1.2.10
   Glycine + Nicotinamide adenine dinucleotide + 5,6,7,8-Tetrahydrofolate -> CO2 + 5,10-Methylenetetrahydrofolate + Nicotinamide adenine dinucleotide - reduced + Ammonium  (cytosol)
   Genes: ECABU_c31850 and ECABU_c31840 and ECABU_c31860 and ECABU_c01290

7. methylenetetrahydrofolate dehydrogenase (NADP), EC 1.5.1.5
   5,10-Methylenetetrahydrofolate + Nicotinamide adenine dinucleotide phosphate <-> 5,10-Methenyltetrahydrofolate + Nicotinamide adenine dinucleotide phosphate - reduced  (cytosol)
   Genes: ECABU_c06100

8. Tetrahydrofolate aminomethyltransferase, EC 2.1.2.10
   H2O + 5,10-Methenyltetrahydrofolate -> 5-Formyltetrahydrofolate + H+  (cytosol)
   Genes: ECABU_c28520

9. 5,10-methylenetetrahydrofolate reductase (NADH), EC 1.5.1.20
   2 H+ + 5,10-Methylenetetrahydrofolate + Nicotinamide adenine dinucleotide - reduced -> 5-Methyltetrahydrofolate + Nicotinamide adenine dinucleotide  (cytosol)
   Genes: ECABU_c44530

Genes: ECABU_c31940, ECABU_c15130, ECABU_c16500, ECABU_c31850, ECABU_c31840, ECABU_c31860, ECABU_c01290, ECABU_c06100, ECABU_c44530, ECABU_c28520

Subsystem: Folate Metabolism